Cardiolipin Biosynthesis CL(18:2(9Z,12Z)/18:0/16:1(9Z)/22:5(7Z,10Z,13Z,16Z,19Z)) (SMP0657142)

Organism: Rattus norvegicus
Category: Metabolite Pathway / Metabolic
Propagated by homology from SMP0217241

Description:
Cardiolipin (CL) is an important component of the inner mitochondrial membrane where it constitutes about 20% of the total lipid composition. It is essential for the optimal function of numerous enzymes that are involved in mitochondrial energy metabolism (Wikipedia). Cardiolipin biosynthesis occurs mainly in the mitochondria, but there also exists an alternative synthesis route for CDP-diacylglycerol that takes place in the endoplasmic reticulum. This second route may supplement this pathway. All membrane-localized enzymes are coloured dark green in the image. First, dihydroxyacetone phosphate (or glycerone phosphate) from glycolysis is used by the cytosolic enzyme glycerol-3-phosphate dehydrogenase [NAD(+)] to synthesize sn-glycerol 3-phosphate. Second, the mitochondrial outer membrane enzyme glycerol-3-phosphate acyltransferase esterifies an acyl-group to the sn-1 position of sn-glycerol 3-phosphate to form 1-acyl-sn-glycerol 3-phosphate (lysophosphatidic acid or LPA). Third, the enzyme 1-acyl-sn-glycerol-3-phosphate acyltransferase converts LPA into phosphatidic acid (PA or 1,2-diacyl-sn-glycerol 3-phosphate) by esterifying an acyl-group to the sn-2 position of the glycerol backbone. PA is then transferred to the inner mitochondrial membrane to continue cardiolipin synthesis. Fourth, magnesium-dependent phosphatidate cytidylyltransferase catalyzes the conversion of PA into CDP-diacylglycerol. Fifth, CDP-diacylglycerol--glycerol-3-phosphate 3-phosphatidyltransferase synthesizes phosphatidylglycerophosphate (PGP). Sixth, phosphatidylglycerophosphatase and protein-tyrosine phosphatase dephosphorylates PGP to form phosphatidylglycerol (PG). Last, cardiolipin synthase catalyzes the synthesis of cardiolipin by transferring a phosphatidyl group from a second CDP-diacylglycerol to PG. It requires a divalent metal cation cofactor.

References:
PMID 15057822, PMID 22673903, PMID 15489334, PMID 15632090